agita_genomic (mishakula-group/Dechloromonas_agitata_GSM): Galactose metabolism
Organism: an organism or community that the file does not name
3 reactions and 2 genes.
The model file names no subsystems; reactions are grouped by the subsystem or pathway that their identifiers have in BiGG, VMH, KEGG or MetaCyc, so a group may be only a fragment of its pathway.

- UDP-glucose0 [agitata_c] + 0.01 agitata_rxn00214_agitata_c0_agitata_c upper bound [fraction_reaction] ⇌ UDP-galactose0 [agitata_c] + 0.01 agitata_rxn00214_agitata_c0_agitata_c lower bound [fraction_reaction]. UDP-glucose 4-epimerase (EC 5.1.3.2), encoded by agitata_NZ_KI912532_1_1341163_1342161. MetaNetX MNXR105057.
- Galactose0 [agitata_c] + H+0 [agitata_c] + NADPH0 [agitata_c] + 0.01 agitata_GALOR_agitata_c upper bound [fraction_reaction] ⇌ Dulcose0 [agitata_c] + NADP0 [agitata_c] + 0.01 agitata_GALOR_agitata_c lower bound [fraction_reaction]. galactitol:NADP+ 1-oxidoreductase (EC 1.1.1.21, 1.1.1.139), encoded by agitata_NZ_KI912532_1_2258826_2259962. KEGG R01095; MetaNetX MNXR100003.
- Galactose0 [agitata_c] + H+0 [agitata_c] + NADH0 [agitata_c] + 0.01 agitata_rxn15123_agitata_c0_agitata_c upper bound [fraction_reaction] ⇌ Dulcose0 [agitata_c] + NAD0 [agitata_c] + 0.01 agitata_rxn15123_agitata_c0_agitata_c lower bound [fraction_reaction]. galactitol:NAD+ 1-oxidoreductase (EC 1.1.1.21, 1.1.1.139), encoded by agitata_NZ_KI912532_1_2258826_2259962.

Genes: agitata_NZ_KI912532_1_1341163_1342161, agitata_NZ_KI912532_1_2258826_2259962